Vitamin B6 metabolism in an organism or community that the file does not name
Subsystem of HOT1A3_Majority_nogap_model_SEED_model (wosnat/HOT1A3-model), a genome-scale metabolic model of an organism or community that the file does not name. It holds 7 reactions and 6 genes.
The model file names no subsystems; reactions are grouped by the subsystem or pathway that their identifiers have in BiGG, VMH, KEGG or MetaCyc, so a group may be only a fragment of its pathway.

- 1-deoxy-D-xylulose5-phosphate + 3-Amino-2-oxopropyl phosphate → 2 H2O + Phosphate + H+ + Pyridoxine phosphate in the cytosol_0. pyridoxine 5'-phosphate synthase (EC 2.6.99.2), encoded by ACZ81_RS03545.
- O2 + Pyridoxine phosphate → Pyridoxal phosphate + H2O2 in the cytosol_0. Pyridoxine 5-phosphate:oxygen oxidoreductase (deaminating) (EC 1.4.3.5), encoded by ACZ81_RS13095 or ACZ81_RS08605.
- H2O + NAD + D-Erythrose4-phosphate → NADH + 2 H+ + 4-Phosphoerythronate in the cytosol_0. D-erythrose 4-phosphate:NAD+ oxidoreductase (EC 1.2.1.72), encoded by ACZ81_RS03940.
- NAD + 4-Phosphoerythronate ⇌ NADH + H+ + 2-Oxo-3-hydroxy-4-phosphobutanoate in the cytosol_0. 4-phospho-D-erythronate:NAD+ 2-oxidoreductase (EC 1.1.1.290), encoded by ACZ81_RS12310.
- H2O + O2 + Pyridoxamine phosphate → NH3 + Pyridoxal phosphate + H2O2 in the cytosol_0. Pyridoxamine-5'-phosphate:oxygen oxidoreductase (deaminating) (EC 1.4.3.5), encoded by ACZ81_RS13095 or ACZ81_RS08605.
- NAD + 4-(Phosphonooxy)-threonine ⇌ NADH + H+ + 2-Amino-3-oxo-4-phosphonooxybutyrate in the cytosol_0. NAD-dependent threonine 4-phosphate dehydrogenase (EC 1.1.1.262), encoded by ACZ81_RS03495.
- O2 + Pyridoxol → H2O2 + Pyridoxal in the cytosol_0. Pyridoxine:oxygen oxidoreductase (deaminating) (EC 1.1.3.12, 1.4.3.5), encoded by ACZ81_RS08605.